1408283.5 (emmamglass/PATHGENN): Nitrogen metabolism
Organism: Clostridium botulinum CDC_1436
5 reactions and 18 genes.
The model file names no subsystems; reactions are grouped by the subsystem or pathway that their identifiers have in BiGG, VMH, KEGG or MetaCyc, so a group may be only a fragment of its pathway.
Identifiers like cbi:CLJ_B2824 are KEGG genes, often of other species, which seem to stand in for this genome's matching genes.

1. ATP:carbamate phosphotransferase (rxn01016_c), EC 2.7.2.2
   Carbamate + ATP <=> ADP + Carbamoylphosphate  (cytosol)
   Genes: cbi:CLJ_B2824 or cby:CLM_2001 or haxi:HAALTHF_04080n or cbi:CLJ_B2950

2. Hydroxylamine Reductase (Nadh) (rxn27936_c), EC 1.7.1.10, 1.7.99.1
   Hydroxylamine + NADH + 2 H+ => H2O + NAD + NH3  (cytosol)
   Genes: cbac:JI75_07490 or cbi:CLJ_B3019 or dto:TOL2_C09830 or mew:MSWAN_2151

3. ethylnitronate:oxygen 2-oxidoreductase (nitrite-forming) (rxn14250_c), EC 1.13.12.16
   Ethylnitronate + O2 + H+ + FMNH2 <=> Nitrite + H2O + FMN + Acetaldehyde  (cytosol)
   Genes: amij:EQM06_11510 or cbi:CLJ_B3935 or abut:Ami103574_14870 or llg:44548918_01433

4. ammonium-hydroxide:NADP+ oxidoreductase (rxn14028_c), EC 1.7.1.4
   3 NADH + 4 H+ + Nitrite => NH4OH + H2O + 3 NAD  (cytosol)
   Genes: cbi:CLJ_B1448

5. reduced ferredoxin:dinitrogen oxidoreductase (ATP-hydrolysing) (rxn06874_c), EC 1.18.6.1
   N2 + 16 H2O + 16 ATP + 8 Reducedferredoxin <=> 16 ADP + 16 Phosphate + 2 NH3 + 6 H+ + 8 Oxidizedferredoxin + H2  (cytosol)
   Genes: ccl:Clocl_2292 or mana:MAMMFC1_00272 or mzi:HWN40_01995 or cace:CACET_c14000 or cbi:CLJ_B0762